# Cardiolipin Biosynthesis CL(i-13:0/i-17:0/a-13:0/i-16:0) (SMP0058535, PW059460)

Organism: Homo sapiens
Category: Disease

## Description
Cardiolipin (CL) is an important component of the inner mitochondrial membrane where it constitutes about 20% of the total lipid composition. It is essential for the optimal function of numerous enzymes that are involved in mitochondrial energy metabolism. (Wikipedia) Cardiolipin biosynthesis occurs mainly in the mitochondria, but there also exists an alternative synthesis route for CDP-diacylglycerol that takes place in the endoplasmic reticulum. This second route may supplement this pathway. All membrane-localized enzymes are coloured dark green in the image. First, dihydroxyacetone phosphate (or glycerone phosphate) from glycolysis is used by the cytosolic enzyme glycerol-3-phosphate dehydrogenase [NAD(+)] to synthesize sn-glycerol 3-phosphate. Second, the mitochondrial outer membrane enzyme glycerol-3-phosphate acyltransferase esterifies an acyl-group to the sn-1 position of sn-glycerol 3-phosphate to form 1-acyl-sn-glycerol 3-phosphate (lysophosphatidic acid or LPA). Third, the enzyme 1-acyl-sn-glycerol-3-phosphate acyltransferase converts LPA into phosphatidic acid (PA or 1,2-diacyl-sn-glycerol 3-phosphate) by esterifying an acyl-group to the sn-2 position of the glycerol backbone. PA is then transferred to the inner mitochondrial membrane to continue cardiolipin synthesis. Fourth, magnesium-dependent phosphatidate cytidylyltransferase catalyzes the conversion of PA into CDP-diacylglycerol. Fifth, CDP-diacylglycerol--glycerol-3-phosphate 3-phosphatidyltransferase synthesizes phosphatidylglycerophosphate (PGP). Sixth, phosphatidylglycerophosphatase and protein-tyrosine phosphatase dephosphorylates PGP to form phosphatidylglycerol (PG). Last, cardiolipin synthase catalyzes the synthesis of cardiolipin by transferring a phosphatidyl group from a second CDP-diacylglycerol to PG. It requires a divalent metal cation cofactor. Newly synthesized cardiolipins undergo remodeling, a process carried out by the enzyme tafazzin. A mutated tafazzin gene disrupts this post-synthetic remodeling and causes Barth syndrome (BTHS), an X-linked human disease (PMID: 16973164). BTHS patients seem to lack acyl specificity and consequently, many potential cardiolipin species can exist (PMID: 16226238).

## Proteins
Phosphatidate cytidylyltransferase 2 (CDS2, O95674); Cardiolipin synthase (CRLS1, Q9UJA2); CDP-diacylglycerol--glycerol-3-phosphate 3-phosphatidyltransferase, mitochondrial (PGS1, Q32NB8); Glycerol-3-phosphate acyltransferase 1, mitochondrial (GPAM, Q9HCL2); Glycerol-3-phosphate dehydrogenase [NAD(+)], cytoplasmic (GPD1, P21695); Phosphatidylglycerophosphatase and protein-tyrosine phosphatase 1 (PTPMT1, Q8WUK0); 1-acyl-sn-glycerol-3-phosphate acyltransferase epsilon (AGPAT5, Q9NUQ2)

## Metabolites
CDP-DG(a-13:0/i-16:0); CDP-DG(i-13:0/i-17:0); CL(i-13:0/i-17:0/a-13:0/i-16:0); Coenzyme A; Cytidine monophosphate; Cytidine triphosphate; Dihydroxyacetone phosphate; Glycerol 3-phosphate; Hydrogen Ion; Isoheptadecanoyl-CoA; Isotridecanoyl-CoA; LPA(i-13:0/0:0); NAD; NADH; PA(i-13:0/i-17:0); PG(i-13:0/i-17:0); PGP(i-13:0/i-17:0); Phosphate; Pyrophosphate; Water

## Reactions
1. NADH + Dihydroxyacetone phosphate + Hydrogen Ion => NAD + Glycerol 3-phosphate; catalyst: Glycerol-3-phosphate dehydrogenase [NAD(+)], cytoplasmic (GPD1)
2. Isotridecanoyl-CoA + Glycerol 3-phosphate => Coenzyme A + LPA(i-13:0/0:0); catalyst: Glycerol-3-phosphate acyltransferase 1, mitochondrial (GPAM)
3. LPA(i-13:0/0:0) + Isoheptadecanoyl-CoA => Coenzyme A + PA(i-13:0/i-17:0); catalyst: 1-acyl-sn-glycerol-3-phosphate acyltransferase epsilon (AGPAT5)
4. Cytidine triphosphate + PA(i-13:0/i-17:0) => CDP-DG(i-13:0/i-17:0) + Pyrophosphate; catalyst: Phosphatidate cytidylyltransferase 2 (CDS2); EC 2.7.7.41
5. CDP-DG(i-13:0/i-17:0) + Glycerol 3-phosphate => Cytidine monophosphate + PGP(i-13:0/i-17:0); catalyst: CDP-diacylglycerol--glycerol-3-phosphate 3-phosphatidyltransferase, mitochondrial (PGS1); EC 2.7.8.5
6. Water + PGP(i-13:0/i-17:0) => PG(i-13:0/i-17:0) + Phosphate; catalyst: Phosphatidylglycerophosphatase and protein-tyrosine phosphatase 1 (PTPMT1)
7. PG(i-13:0/i-17:0) + CDP-DG(a-13:0/i-16:0) => CL(i-13:0/i-17:0/a-13:0/i-16:0) + Cytidine monophosphate; catalyst: Cardiolipin synthase (CRLS1)

## Linked pathways
Glycolysis via Dihydroxyacetone phosphate

## References
PMID 16678169, PMID 21173190, PMID 22409430, PMID 18238778, PMID 16460752, PMID 24549054, PMID 7772607, PMID 14702039, PMID 17974005